iNRG857_1313 (pascalaldo/bigg_models_data): Alternate Carbon source
Organism: an organism or community that the file does not name
3 reactions and 5 genes.

1. D Galactosamine transport via PEPPyr periplasm (GALAMPTSpp)
   Phosphoenolpyruvate [cytosol] + D Galactosamine [periplasm] => D Galactosamine 6 phosphate [cytosol] + Pyruvate [cytosol]
   Genes: NRG857_15575 and NRG857_15595 and NRG857_15600 and NRG857_15605

2. N Acetyl D Galactosamine 6 phosphate isomerase (GALAM6PISO), EC 3.5.99, 5.3.1.-
   H2O + D Galactosamine 6 phosphate => Ammonium + D Tagatose 6 phosphate  (cytosol)
   Genes: NRG857_15610

3. D Galactosamine 6 phosphate isomerase (ACGAL6PISO)
   H2O + N Acetyl D galactosamine 6 phosphate => D Galactosamine 6 phosphate + Ammonium  (cytosol)
   Genes: NRG857_15610